CP000712 (sDiegoMart/coralme): Histidine metabolism
Organism: an organism or community that the file does not name
14 reactions and 17 genes.
The model file names no subsystems; reactions are grouped by the subsystem or pathway that their identifiers have in BiGG, VMH, KEGG or MetaCyc, so a group may be only a fragment of its pathway.

reaction | equation | compartment | EC | gene rule | PMID
ATP phosphoribosyltransferase | ATP + 5-Phospho-alpha-D-ribose 1-diphosphate => Diphosphate + 1-(5-Phosphoribosyl)-ATP | cytosol | 2.4.2.17 | G_PA14_57800 and G_PA14_65250 | -
Phosphoribosyl-ATP pyrophosphatase | H2O + 1-(5-Phosphoribosyl)-ATP => H+ + Diphosphate + 1-(5-Phosphoribosyl)-AMP | cytosol | 3.6.1.31 | G_PA14_66950 | -
Phosphoribosyl-AMP cyclohydrolase | H2O + 1-(5-Phosphoribosyl)-AMP => 1-(5-Phosphoribosyl)-5-[(5-phosphoribosylamino)methylideneamino]imidazole-4-carboxamide | cytosol | 3.5.4.19 | G_PA14_66940 | -
1-(5-phosphoribosyl)-5-[(5-phosphoribosylamino)methylideneamino)imidazole-4-carboxamide isomerase | 1-(5-Phosphoribosyl)-5-[(5-phosphoribosylamino)methylideneamino]imidazole-4-carboxamide <=> 5-[(5-phospho-1-deoxyribulos-1-ylamino)methylideneamino]-1-(5-phosphoribosyl)imidazole-4-carboxamide | cytosol | 5.3.1.16 | G_PA14_67890 | -
Imidazole-glycerol-3-phosphate synthase | L-Glutamine + 5-[(5-phospho-1-deoxyribulos-1-ylamino)methylideneamino]-1-(5-phosphoribosyl)imidazole-4-carboxamide => L-Glutamate + H+ + 5-Amino-1-(5-Phospho-D-ribosyl)imidazole-4-carboxamide + D-erythro-1-(Imidazol-4-yl)glycerol 3-phosphate | cytosol | 2.4.2.-, 4.1.3.- | G_PA14_67880 and G_PA14_67920 | -
Imidazoleglycerol-phosphate dehydratase | D-erythro-1-(Imidazol-4-yl)glycerol 3-phosphate => H2O + 3-(Imidazol-4-yl)-2-oxopropyl phosphate | cytosol | 4.2.1.19 | G_PA14_67930 | -
Histidinol-phosphate transaminase | L-Glutamate + 3-(Imidazol-4-yl)-2-oxopropyl phosphate => 2-Oxoglutarate + L-Histidinol phosphate | cytosol | 2.6.1.9 | G_PA14_57770 | -
Histidinol-phosphatase | H2O + L-Histidinol phosphate => Phosphate + L-Histidinol | cytosol | 3.1.3.15, 3.1.3.82, 3.1.3.83 | G_PA14_00070 or G_PA14_04380 | -
Histidinol dehydrogenase | H2O + 2 Nicotinamide adenine dinucleotide + L-Histidinol => 3 H+ + 2 Nicotinamide adenine dinucleotide - reduced + L-Histidine | cytosol | 1.1.1.23 | G_PA14_57780 | -
Histidase r | L-Histidine => Ammonium + Urocanate | cytosol | 4.3.1.3, 1.8.4.- | G_PA14_67320 | -
Urocanase | H2O + Urocanate => 4-Imidazolone-5-propanoate | cytosol | 4.2.1.49 | G_PA14_67350 | -
Imidazolonepropionase | H2O + 4-Imidazolone-5-propanoate => H+ + N-Formimidoyl-L-glutamate | cytosol | 3.5.2.-, 3.5.2.7 | G_PA14_67250 | -
N formimino L glutamate inimohydrolase | H2O + H+ + N-Formimidoyl-L-glutamate => Ammonium + N-Formyl-L-glutamate | cytosol | 3.5.3.13 | G_PA14_67440 | -
N Formyl L glutamate amidohydrolase | H2O + N-Formyl-L-glutamate => L-Glutamate + Formate | cytosol | 3.5.3.8 | G_PA14_67240 | -